Transport in Bifidobacterium animalis
Subsystem of 28025.291 (emmamglass/ProbioticsAndWomensHealth), a genome-scale metabolic model of Bifidobacterium animalis. It holds 42 reactions.
The model file names no subsystems; reactions are grouped by the subsystem or pathway that their identifiers have in BiGG, VMH, KEGG or MetaCyc, so a group may be only a fragment of its pathway.

- H+ [extracellular] + Nitrite [extracellular] + 3 Menaquinol 8 [extracellular] => 3 Menaquinone 8 [cytosol] + 2 H2O [cytosol] + NH3 [cytosol]. Nitrite reductase (Menaquinol-8), no gene assigned.
- Trithionate [extracellular] + Menaquinol 8 [extracellular] <=> Sulfite [cytosol] + H2S2O3 [cytosol] + Menaquinone 8 [cytosol]. Trithionate Reductase, no gene assigned.
- Citrulline [extracellular] <=> Citrulline [cytosol]. TRANS-RXN-227.cm, no gene assigned.
- D-Fructose [extracellular] + Phosphoenolpyruvate [cytosol] => Pyruvate [cytosol] + D-fructose-6-phosphate [cytosol]. Fructose transport via PEP:Pyr PTS (f6p generating) (periplasm), no gene assigned.
- 2 L-Methionine [extracellular] + 2 H+ [extracellular] <=> 2 L-Methionine [cytosol] + 2 H+ [cytosol]. Cotransport of L-methionine and H+, no gene assigned.
- Mn2+ [extracellular] <=> Mn2+ [cytosol]. manganese transport in via permease (no H+), no gene assigned.
- H2O [extracellular] + L-Valine [extracellular] + ATP [cytosol] => ADP [cytosol] + Phosphate [cytosol] + H+ [cytosol] + L-Valine [cytosol]. Nonpolar-Amino-Acid-Transporting Atpase (EC 3.6.3.22), no gene assigned.
- Pyridoxol [extracellular] + H2O [cytosol] + ATP [cytosol] => ADP [cytosol] + Phosphate [cytosol] + H+ [cytosol] + Pyridoxol [cytosol]. Pyridoxine active transporter, no gene assigned.
- 2 L-Leucine [extracellular] + 2 H+ [extracellular] <=> 2 H+ [cytosol] + 2 L-Leucine [cytosol]. Cotransport of L-leucine and H+, no gene assigned.
- H2O [extracellular] + ATP [cytosol] + L-Tyrosine [extracellular] => ADP [cytosol] + Phosphate [cytosol] + H+ [cytosol] + L-Tyrosine [cytosol]. ATP phosphohydrolase (polar-amino-acid-importing) (EC 3.6.3.21), no gene assigned.
- L-Proline [extracellular] + H2O [extracellular] + ATP [cytosol] => ADP [cytosol] + Phosphate [cytosol] + H+ [cytosol] + L-Proline [cytosol]. Nonpolar-Amino-Acid-Transporting Atpase (EC 3.6.3.22), no gene assigned.
- L-Glutamate [extracellular] + L-Proline [extracellular] <=> L-Glutamate [cytosol] + L-Proline [cytosol]. -, no gene assigned.
- Deoxyuridine [extracellular] <=> Deoxyuridine [cytosol]. deoxyuridine transport via diffusion (extracellular to periplasm), no gene assigned.
- 2 NADPH [cytosol] + O2 [cytosol] + 14 H+ [cytosol] => 2 H2O [extracellular] + 2 NADP [cytosol] + 12 H+ [extracellular]. Light_rxn_1, no gene assigned.
- 2 H+ [extracellular] + 2 L-Histidine [extracellular] <=> 2 H+ [cytosol] + 2 L-Histidine [cytosol]. Cotransport of L-histidine and H+, no gene assigned.
- Mg [extracellular] <=> Mg [cytosol]. magnesium transport in/out via permease (no H+) (EC 1.A.35.-.-), no gene assigned.
- 2 L-Phenylalanine [extracellular] + 2 H+ [extracellular] <=> 2 L-Phenylalanine [cytosol] + 2 H+ [cytosol]. Cotransport of L-phenylalanine and H+, no gene assigned.
- Ca2+ [extracellular] <=> Ca2+ [cytosol]. calcium (Ca+2) transport via diffusion (extracellular to periplasm), no gene assigned.
- BIOT [extracellular] <=> BIOT [cytosol]. TRANS-RXN0-240.cp, no gene assigned.
- 2 Cl- [extracellular] + H+ [extracellular] <=> H+ [cytosol] + 2 Cl- [cytosol]. Chloride/Proton Antiport, no gene assigned.
- Riboflavin [extracellular] <=> Riboflavin [cytosol]. Riboflavin permease, no gene assigned.
- Folate [extracellular] <=> Folate [cytosol]. Folate Transport (Plasma Membrane), no gene assigned.
- Co2+ [extracellular] <=> Co2+ [cytosol]. cobalt (Co+2) transport via diffusion (extracellular to periplasm), no gene assigned.
- Thiamin [extracellular] + H2O [extracellular] + ATP [cytosol] => ADP [cytosol] + Phosphate [cytosol] + H+ [cytosol] + Thiamin [cytosol]. Thiamine Transport Via Abc System (EC 7.6.2.p), no gene assigned.
- Sulfate [extracellular] + 2 Na+ [extracellular] <=> Sulfate [cytosol] + 2 Na+ [cytosol]. sulfate transport via sodium symport, no gene assigned.
- Deoxycytidine [extracellular] <=> Deoxycytidine [cytosol]. Trans-Rxnavi-26458.Ce.Brachyexp.Deoxycytidine_Deoxycytidine, no gene assigned.
- Adenosine [extracellular] <=> Adenosine [cytosol]. Trans-Rxnavi-26458.Ce.Brachyexp.Adenosine_Adenosine, no gene assigned.
- 5-Hydroxyisourate [extracellular] <=> 5-Hydroxyisourate [cytosol]. -, no gene assigned.
- D-glucose-6-phosphate [extracellular] + H+ [extracellular] <=> H+ [cytosol] + D-glucose-6-phosphate [cytosol]. D-Glucose 6-phosphate transport via proton symport, no gene assigned.
- D-glucose-6-phosphate [extracellular] + 2 Phosphate [extracellular] <=> 2 Phosphate [cytosol] + D-glucose-6-phosphate [cytosol]. Glucose-6-phosphate transport via phosphate antiport, no gene assigned.
- Nicotinamide [extracellular] <=> Nicotinamide [cytosol]. Nicotinamide Transport, no gene assigned.
- H2O [extracellular] + ATP [cytosol] + L-Tryptophan [extracellular] => ADP [cytosol] + Phosphate [cytosol] + L-Tryptophan [cytosol] + H+ [cytosol]. Nonpolar-Amino-Acid-Transporting Atpase (EC 3.6.3.22), no gene assigned.
- L-Asparagine [extracellular] + Na+ [extracellular] <=> L-Asparagine [cytosol] + Na+ [cytosol]. Asparagine/Na+ symporter, no gene assigned.
- L-Isoleucine [extracellular] + Na+ [extracellular] <=> L-Isoleucine [cytosol] + Na+ [cytosol]. L-Isoleucine Transport In Via Sodium Symport, no gene assigned.
- 2 L-Serine [extracellular] + 2 H+ [extracellular] <=> 2 L-Serine [cytosol] + 2 H+ [cytosol]. Cotransport of L-serine and H+, no gene assigned.
- L-Threonine [extracellular] + Na+ [extracellular] <=> L-Threonine [cytosol] + Na+ [cytosol]. L-threonine  via sodium symport (periplasm), no gene assigned.
- L-Aspartate [extracellular] + Na+ [extracellular] <=> L-Aspartate [cytosol] + Na+ [cytosol]. Aspartate:Na+ symporter, no gene assigned.
- L-Lysine [extracellular] + H+ [extracellular] <=> L-Lysine [cytosol] + H+ [cytosol]. L-Lysine Transport Out Via Proton Antiport Reversible, no gene assigned.
- 2 L-Alanine [extracellular] + 2 H+ [extracellular] <=> 2 L-Alanine [cytosol] + 2 H+ [cytosol]. Cotransport of L-alanine and H+, no gene assigned.
- 2 Glycine [extracellular] + 2 H+ [extracellular] <=> 2 Glycine [cytosol] + 2 H+ [cytosol]. Cotransport of L-glycine and H+, no gene assigned.
- L-Arginine [extracellular] + L-Glutamine [extracellular] <=> L-Arginine [cytosol] + L-Glutamine [cytosol]. sodium independent glutamine/arginine exchange, no gene assigned.
- 2 H+ [extracellular] + 2 L-Cysteine [extracellular] <=> 2 H+ [cytosol] + 2 L-Cysteine [cytosol]. Cotransport of L-cysteine and H+, no gene assigned.